Pathway: Phosphotransferase system (PTS) - Salmonella enterica subsp. enterica serovar Heidelberg CFSAN002069
KEGG pathway senh02060
Organism: Salmonella enterica subsp. enterica serovar Heidelberg CFSAN002069 (Prokaryotes > Bacteria > Enterobacteria > Salmonella)
The steps and any description are KEGG's general ones. This genome's genes are matched to them by orthology.
Only part of this genome's gene assignments is listed here.
Class: Environmental Information Processing > Membrane transport

The phosphoenolpyruvate (PEP)-dependent phosphotransferase system (PTS) is a major mechanism used by bacteria for uptake of carbohydrates, particularly hexoses, hexitols, and disaccharides, where the source of energy is from PEP. The PTS consists of two general components, enzyme I (EI) and histidine phosphocarrier protein (HPr), and of membrane-bound sugar specific permeases (enzymes II). Each enzyme II (EII) complex consists of one or two hydrophobic integral membrane domains (domains C and D) and two hydrophilic domains (domains A and B). EII complexes may exist as distinct proteins or as a single multidomain protein. The PTS catalyzes the uptake of carbohydrates and their conversion into their respective phosphoesters during transport. There are four successive phosphoryl transfers in the PTS. Initial autophosphorylation of EI, using PEP as a substrate, is followed by transfer of the phosphoryl group from EI to HPr. EIIA catalyzes the self-phosphoryl transfer from HPr after which the phosphoryl group is transferred to histidine or cysteine residues of EIIB. The sugar is transported through the membrane-bound EIIC and is phosphorylated by the appropriate sugar-specific EIIB.

Interactions and regulation (reference wiring, genes placed by orthology):
* CFSAN002069_19595 [ptsI] activates CFSAN002069_13140 [ptsH]/CFSAN002069_19600 [ptsH] by phosphorylation.
* CFSAN002069_13140 [ptsH]/CFSAN002069_19600 [ptsH] activates the complex of CFSAN002069_19590 [crr] + CFSAN002069_03005 [ptsG], CFSAN002069_05415 [nagE], CFSAN002069_19590 [crr], CFSAN002069_18920 [scrA], the complex of CFSAN002069_09920 [treB] + CFSAN002069_19590 [crr], the complex of CFSAN002069_02440 [celB] + CFSAN002069_02445 [celA] + CFSAN002069_02435 [celC], CFSAN002069_13615 [mtlA], the complex of CFSAN002069_22680 [manZ] + CFSAN002069_22685 [manY] + CFSAN002069_05960 [manXa]/CFSAN002069_22690 [manX], the complex of srlE + CFSAN002069_18095 [srlB]/CFSAN002069_18525 [srlB] + srlA, the complex of CFSAN002069_00900 [gatB] group (CFSAN002069_00900 [gatB], CFSAN002069_13120 [gatB], CFSAN002069_15870 [gatB], CFSAN002069_17005 [gatB], CFSAN002069_17030 [gatB]) + gatC group (gatC, CFSAN002069_00895 [gatC], CFSAN002069_17010 [gatC], CFSAN002069_17035 [gatC]) + CFSAN002069_00885 [gatA] group (CFSAN002069_00885 [gatA], CFSAN002069_13115 [gatA], CFSAN002069_15875 [gatA], CFSAN002069_17000 [gatA], CFSAN002069_17025 [gatA]), the complex of ulaA/CFSAN002069_04435 [ulaA]/CFSAN002069_10170 [ulaA] + CFSAN002069_10160 [ulaC]/CFSAN002069_20135 [ulaC] + CFSAN002069_04430 [ulaB]/CFSAN002069_10165 [ulaB]/CFSAN002069_20140 [ulaB], the complex of CFSAN002069_13180 [dgaB] + CFSAN002069_13175 [dgaA] + CFSAN002069_13190 [dgaD] + CFSAN002069_13185 [dgaC], the complex of CFSAN002069_05975 [gfrD]/CFSAN002069_09510 [gfrD] + CFSAN002069_05970 [gfrC]/CFSAN002069_09515 [gfrC] + CFSAN002069_05965 [gfrB]/CFSAN002069_09520 [gfrB] + CFSAN002069_09525 [gfrA] and CFSAN002069_18490 [ptsG] by phosphorylation.
* The complex of CFSAN002069_19590 [crr] + CFSAN002069_03005 [ptsG] is linked to D-Glucose 6-phosphate (relation type not given).
* The complex of CFSAN002069_22680 [manZ] + CFSAN002069_22685 [manY] + CFSAN002069_05960 [manXa]/CFSAN002069_22690 [manX] is linked to D-Mannose 6-phosphate (relation type not given).
* CFSAN002069_18490 [ptsG] is linked to D-Glucose 6-phosphate (relation type not given).
* CFSAN002069_05415 [nagE] is linked to N-Acetyl-D-glucosamine 6-phosphate (relation type not given).
* CFSAN002069_19590 [crr] is linked to Maltose 6'-phosphate/D-Glucose 6-phosphate (relation type not given).
* The complex of CFSAN002069_05975 [gfrD]/CFSAN002069_09510 [gfrD] + CFSAN002069_05970 [gfrC]/CFSAN002069_09515 [gfrC] + CFSAN002069_05965 [gfrB]/CFSAN002069_09520 [gfrB] + CFSAN002069_09525 [gfrA] is linked to Fructoselysine 6-phosphate/Glucoselysine-6-phosphate (relation type not given).
* CFSAN002069_18920 [scrA] is linked to Sucrose 6-phosphate (relation type not given).
* CFSAN002069_19590 [crr] is linked to Arbutin 6-phosphate/Salicin 6-phosphate/6-Phospho-beta-D-glucosyl-(1,4)-D-glucose (relation type not given).
* CFSAN002069_19590 [crr] is linked to N-Acetylmuramic acid 6-phosphate (relation type not given).
* The complex of CFSAN002069_09920 [treB] + CFSAN002069_19590 [crr] is linked to alpha,alpha'-Trehalose 6-phosphate (relation type not given).
* The complex of CFSAN002069_13180 [dgaB] + CFSAN002069_13175 [dgaA] + CFSAN002069_13190 [dgaD] + CFSAN002069_13185 [dgaC] is linked to D-Glucosaminate-6-phosphate (relation type not given).
* The complex of CFSAN002069_00900 [gatB] group + gatC group + CFSAN002069_00885 [gatA] group is linked to Galactitol 1-phosphate (relation type not given).
* The complex of srlE + CFSAN002069_18095 [srlB]/CFSAN002069_18525 [srlB] + srlA is linked to Sorbitol 6-phosphate (relation type not given).
* CFSAN002069_13615 [mtlA] is linked to D-Mannitol 1-phosphate (relation type not given).
* The complex of ulaA/CFSAN002069_04435 [ulaA]/CFSAN002069_10170 [ulaA] + CFSAN002069_10160 [ulaC]/CFSAN002069_20135 [ulaC] + CFSAN002069_04430 [ulaB]/CFSAN002069_10165 [ulaB]/CFSAN002069_20140 [ulaB] is linked to L-Ascorbate 6-phosphate (relation type not given).
* The complex of CFSAN002069_02440 [celB] + CFSAN002069_02445 [celA] + CFSAN002069_02435 [celC] is linked to N,N'-Diacetylchitobiose 6'-phosphate/6-Phospho-beta-D-glucosyl-(1,4)-D-glucose (relation type not given).
* CFSAN002069_19595 [ptsI] activates CFSAN002069_20800 [fruB]/CFSAN002069_13140 [ptsH]/CFSAN002069_19600 [ptsH] by phosphorylation.
* CFSAN002069_20800 [fruB]/CFSAN002069_13140 [ptsH]/CFSAN002069_19600 [ptsH] activates CFSAN002069_12740 [fruA]/CFSAN002069_20810 [fruA] by phosphorylation.
* D-Glucose is linked to the complex of CFSAN002069_19590 [crr] + CFSAN002069_03005 [ptsG] (relation type not given).
* D-Mannose is linked to the complex of CFSAN002069_22680 [manZ] + CFSAN002069_22685 [manY] + CFSAN002069_05960 [manXa]/CFSAN002069_22690 [manX] (relation type not given).
* fruK is linked to beta-D-Fructose 1,6-bisphosphate (relation type not given).
* N-Acetyl-D-glucosamine is linked to CFSAN002069_05415 [nagE] (relation type not given).
* Maltose/D-Glucose is linked to CFSAN002069_19590 [crr] (relation type not given).
* D-Glucose/D-Glucoside is linked to CFSAN002069_18490 [ptsG] (relation type not given).
* Fructoselysine/Glucoselysine is linked to the complex of CFSAN002069_05975 [gfrD]/CFSAN002069_09510 [gfrD] + CFSAN002069_05970 [gfrC]/CFSAN002069_09515 [gfrC] + CFSAN002069_05965 [gfrB]/CFSAN002069_09520 [gfrB] + CFSAN002069_09525 [gfrA] (relation type not given).
* CFSAN002069_17200 [ptsP] activates CFSAN002069_15550 [ptsO] by phosphorylation.
* CFSAN002069_15550 [ptsO] activates CFSAN002069_15560 [ptsN] by phosphorylation.
* Sucrose is linked to CFSAN002069_18920 [scrA] (relation type not given).
* Arbutin/Salicin/Cellobiose is linked to CFSAN002069_19590 [crr] (relation type not given).
* Nitrogen is linked to CFSAN002069_15560 [ptsN] (relation type not given).
* alpha,alpha-Trehalose is linked to the complex of CFSAN002069_09920 [treB] + CFSAN002069_19590 [crr] (relation type not given).
* N-Acetylmuramate is linked to CFSAN002069_19590 [crr] (relation type not given).
* D-Sorbitol is linked to the complex of srlE + CFSAN002069_18095 [srlB]/CFSAN002069_18525 [srlB] + srlA (relation type not given).
* Galactitol is linked to the complex of CFSAN002069_00900 [gatB] group + gatC group + CFSAN002069_00885 [gatA] group (relation type not given).
* 2-Amino-2-deoxy-D-gluconate is linked to the complex of CFSAN002069_13180 [dgaB] + CFSAN002069_13175 [dgaA] + CFSAN002069_13190 [dgaD] + CFSAN002069_13185 [dgaC] (relation type not given).
* Mannitol is linked to CFSAN002069_13615 [mtlA] (relation type not given).
* Ascorbate is linked to the complex of ulaA/CFSAN002069_04435 [ulaA]/CFSAN002069_10170 [ulaA] + CFSAN002069_10160 [ulaC]/CFSAN002069_20135 [ulaC] + CFSAN002069_04430 [ulaB]/CFSAN002069_10165 [ulaB]/CFSAN002069_20140 [ulaB] (relation type not given).
* Cellobiose/Chitobiose is linked to the complex of CFSAN002069_02440 [celB] + CFSAN002069_02445 [celA] + CFSAN002069_02435 [celC] (relation type not given).

Genes:
* fruK (CFSAN002069_20805): 1-phosphofructokinase [K00882; EC 2.7.1.56]
* CFSAN002069_02435: PTS N'-diacetylchitobiose transporter subunit IIA [K02759; EC 2.7.1.196, 2.7.1.205]
* CFSAN002069_02445: PTS N'-diacetylchitobiose transporter subunit IIB [K02760; EC 2.7.1.196, 2.7.1.205]
* CFSAN002069_02440: PTS N'-diacetylchitobiose transporter subunit IIC [K02761]
* CFSAN002069_12740: PTS fructose transporter subunit IIBC [K02770; EC 2.7.1.202]
* CFSAN002069_20810: PTS fructose transporter subunit IIBC [K02770; EC 2.7.1.202]
* CFSAN002069_00885: PTS sugar transporter subunit IIA [K02773; EC 2.7.1.200]
* CFSAN002069_13115: PTS suar transporter subunit IIA [K02773; EC 2.7.1.200]
* CFSAN002069_15875: PTS galactitol transporter subunit IIA [K02773; EC 2.7.1.200]
* CFSAN002069_17000: PTS galactitol transporter subunit IIA [K02773; EC 2.7.1.200]
* CFSAN002069_17025: PTS galactitol transporter subunit IIA [K02773; EC 2.7.1.200]
* CFSAN002069_00900: PTS sugar transporter subunit IIB [K02774; EC 2.7.1.200]
* CFSAN002069_13120: PTS sugar transporter subunit IIB [K02774; EC 2.7.1.200]
* CFSAN002069_15870: PTS galactitol transporter subunit IIB [K02774; EC 2.7.1.200]
* CFSAN002069_17005: PTS galactitol transporter subunit IIB [K02774; EC 2.7.1.200]
* CFSAN002069_17030: PTS galactitol transporter subunit IIB [K02774; EC 2.7.1.200]
* CFSAN002069_00895: permase [K02775]
* gatC (CFSAN002069_13125): PTS galactitol transporter subunit IIC [K02775]
* gatC (CFSAN002069_15865): PTS galactitol transporter subunit IIC [K02775]
* CFSAN002069_17010: PTS galactitol transporter subunit IIC [K02775]
* CFSAN002069_17035: PTS galactitol transporter subunit IIC [K02775]
* CFSAN002069_19590: PTS glucose transporter subunit IIA [K02777; EC 2.7.1.-]
* CFSAN002069_03005: PTS glucose transporter subunit IIBC [K02779; EC 2.7.1.199]
* CFSAN002069_18095: PTS sorbitol transporter subunit IIA [K02781; EC 2.7.1.198]
* CFSAN002069_18525: PTS sorbitol transporter [K02781; EC 2.7.1.198]
* srlE (CFSAN002069_18100): PTS sorbitol transporter subunit IIB [K02782; EC 2.7.1.198]
* srlE (CFSAN002069_18520): PTS sorbitol transporter subunit IIB [K02782; EC 2.7.1.198]
* srlA (CFSAN002069_18105): PTS sorbitol transporter subunit IIC [K02783]
* srlA (CFSAN002069_18530): PTS sorbitol transporter subunit IIC [K02783]
* CFSAN002069_13140: PTS sugar transporter [K02784]
* CFSAN002069_19600: PTS sugar transporter [K02784]
* CFSAN002069_05960: PTS mannose transporter subunit IIAB [K02793; EC 2.7.1.191]
* CFSAN002069_22690: PTS mannose transporter subunit IIAB [K02794; EC 2.7.1.191]
* CFSAN002069_22685: PTS mannose transporter subunit IIC [K02795]
* CFSAN002069_22680: PTS mannose transporter subunit IID [K02796]
* CFSAN002069_13615: PTS mannitol transporter subunit IIABC [K02800; EC 2.7.1.197]
* CFSAN002069_05415: PTS N-acetylglucosamine transporter subunit IIABC [K02804; EC 2.7.1.193]
* CFSAN002069_15560: PTS sugar transporter subunit IIA [K02806; EC 2.7.1.-]
* CFSAN002069_18920: PTS sugar transporter subunit IIC [K02810; EC 2.7.1.211]
* CFSAN002069_09920: PTS maltose transporter subunit IIBC [K02819; EC 2.7.1.201]
* CFSAN002069_10160: PTS ascorbate transporter subunit IIA [K02821; EC 2.7.1.194]
* CFSAN002069_20135: PTS ascorbate transporter subunit IIA [K02821; EC 2.7.1.194]
* CFSAN002069_04430: PTS sugar transporter IIB [K02822; EC 2.7.1.194]
* CFSAN002069_10165: PTS ascorbate transporter subunit IIB [K02822; EC 2.7.1.194]
* CFSAN002069_20140: PTS mannitol transporter subunit IIB [K02822; EC 2.7.1.194]
* CFSAN002069_04435: PTS ascorbate transporter subunit IIC [K03475]
* CFSAN002069_10170: PTS ascorbate transporter subunit IIC [K03475]
* ulaA (CFSAN002069_20145): PTS ascorbate transporter subunit IIC [K03475]
* CFSAN002069_19595: phosphoenolpyruvate-protein phosphotransferase [K08483; EC 2.7.3.9]
* CFSAN002069_17200: phosphoenolpyruvate-protein phosphotransferase [K08484; EC 2.7.3.9]
* CFSAN002069_15550: phosphohistidinoprotein-hexose phosphotransferase [K08485]
* CFSAN002069_20800: PTS fructose transporter subunit IIA [K11183; EC 2.7.1.202]
* CFSAN002069_13175: PTS fructose transporter subunit IIA [K17464; EC 2.7.1.203]
* CFSAN002069_13180: PTS sugar transporter [K17465; EC 2.7.1.203]
* CFSAN002069_13185: PTS sorbose transporter subunit IIC [K17466]
* CFSAN002069_13190: PTS fructose transporter subunit IID [K17467]
* CFSAN002069_09525: PTS sugar transporter [K19506; EC 2.7.1.-]
* CFSAN002069_05965: PTS mannose transporter subunit IIAB [K19507; EC 2.7.1.-]
* CFSAN002069_09520: PTS sugar transporter [K19507; EC 2.7.1.-]
* CFSAN002069_05970: PTS mannose transporter subunit IICD [K19508]
* CFSAN002069_09515: PTS sugar transporter [K19508]
* CFSAN002069_05975: PTS mannose transporter subunit IID [K19509]
* CFSAN002069_09510: PTS mannose transporter subunit IID [K19509]
* CFSAN002069_18490: PTS glucose transporter subunit IIABC [K20118; EC 2.7.1.199]
